AGORA2 Salmonella enterica subsp enterica serovar Agona str 24 H 04: Beta-alanine metabolism
Organism: Salmonella enterica subsp enterica serovar Agona str 24 H 04
8 reactions and 18 genes.

1. Aminobutyraldehyde Dehydrogenase, EC 1.2.1.-, 1.2.1.19, 1.2.1.3
   4-Aminobutanal + H2O + NAD+ → 4-Aminobutanoate + 2 H+ + NADH  (cytosol)
   Genes: (WP_000985847.1 or WP_001075642.1 or WP_000153505.1 or WP_001097674.1 or WP_000183988.1 or SA24_RS08670) or SA24_RS20015 or (SA24_RS13080 or WP_001289141.1 or WP_000799940.1)

2. 4-Aminobutyraldehyde:nad[c]+ oxidoreductase, EC 1.2.1.3
   4-Aminobutanal + H2O + NADP+ ⇌ 4-Aminobutanoate + 2 H+ + NADPH  (cytosol)
   Genes: WP_001097674.1 or WP_000153505.1 or WP_001075642.1 or WP_000985847.1 or SA24_RS08670 or WP_000183988.1

3. Aspartate 1-Decarboxylase, EC 4.1.1.11, 4.1.1.15
   L-aspartate + H+ → beta-alanine + CO2  (cytosol)
   Genes: 1265660.3.4356.peg

4. beta-Alanyl-N(pai)-methyl-L-histidine hydrolase
   Anserine + H2O ⇌ 3-Methylhistidine + beta-alanine  (cytosol)
   Genes: WP_000444529.1

5. N-(D-1-carboxyethyl)-beta-alanine:NAD+ oxidoreductase(beta-alanine-forming)
   beta-Alanopine + H2O + NAD+ ⇌ beta-alanine + H+ + NADH + Pyruvate  (cytosol)
   Genes: SA24_RS08940 or WP_000624379.1

6. N-Acetyl-beta-alanine amidohydrolase
   H2O + N-Acetyl-beta-alanine ⇌ Acetate + beta-alanine  (cytosol)
   Genes: SA24_RS28060 or WP_000271186.1

7. beta-Alanyl-CoA cmmonia-lyase
   beta-Alanyl-CoA ⇌ H+ + Ammonium + acryloyl-CoA(4-)  (cytosol)
   Genes: WP_001230059.1 or SA24_RS24090

8. Beta-Aminopropion Aldehyde:NAD+ Oxidoreductase
   beta-Aminopropion aldehyde + H2O + NAD+ → beta-alanine + 2 H+ + NADH  (cytosol)
   Genes: WP_001097674.1 or WP_000985847.1 or WP_001075642.1 or WP_000153505.1 or SA24_RS08670 or WP_000183988.1